# Streptomycin biosynthesis - Mycobacterium tuberculosis CCDC5079
KEGG pathway mte00521
Organism: Mycobacterium tuberculosis CCDC5079 (Prokaryotes > Bacteria > Actinomycetota > Mycobacterium)
Derived from the reference map by orthology, which does not show that the pathway is active here.
Class: Metabolism > Biosynthesis of other secondary metabolites

dTDP-L-Rha biosynthesis, Glc-1P => dTDP-L-Rha (module M00793, complete in this genome):
Step 1: D-Glucose 1-phosphate => dTDP-glucose. dTTP + D-Glucose 1-phosphate <=> Diphosphate + dTDP-glucose (R02328, EC 2.7.7.24). Catalysed by glucose-1-phosphate thymidylyltransferase: CCDC5079_0311.
Step 2: dTDP-glucose => dTDP-4-oxo-6-deoxy-D-glucose. dTDP-glucose <=> dTDP-4-oxo-6-deoxy-D-glucose + H2O (R06513, EC 4.2.1.46). Catalysed by dTDP-glucose 4,6-dehydratase: CCDC5079_3207, CCDC5079_3512.
Step 3: dTDP-4-oxo-6-deoxy-D-glucose <=> dTDP-4-dehydro-beta-L-rhamnose (R06514, EC 5.1.3.13). Catalysed by dTDP-4-dehydrorhamnose 3,5-epimerase: CCDC5079_3208.
Step 4: dTDP-4-dehydro-beta-L-rhamnose => dTDP-L-rhamnose. dTDP-L-rhamnose + NADP+ <=> dTDP-4-dehydro-beta-L-rhamnose + NADPH + H+ (R02777, EC 1.1.1.133). Catalysed by dTDP-4-dehydrorhamnose reductase: CCDC5079_3014.

Further reactions:
D-Glucose 1-phosphate <=> D-Glucose 6-phosphate (R08639, EC 5.4.2.2). Catalysed by phosphoglucomutase: CCDC5079_2824.
D-Glucose 6-phosphate <=> 1D-myo-Inositol 3-phosphate (R07324, EC 5.5.1.4). Catalysed by myo-inositol-1-phosphate synthase: CCDC5079_0043.
1D-myo-Inositol 3-phosphate => myo-Inositol. 1D-myo-Inositol 3-phosphate + H2O <=> myo-Inositol + Orthophosphate (R01187, EC 3.1.3.25). Catalysed by myo-inositol-1(or 4)-monophosphatase: CCDC5079_1481, CCDC5079_2482.
D-Glucose => D-Glucose 6-phosphate. ATP + D-Glucose <=> ADP + D-Glucose 6-phosphate (R00299, EC 2.7.1.2). Catalysed by glucokinase: CCDC5079_0607.

Modules complete in this genome:
dTDP-L-Rha biosynthesis, Glc-1P => dTDP-L-Rha (M00793)
